One subsystem of AGORA2 Streptococcus agalactiae MRI Z1 218, a genome-scale metabolic model of Streptococcus agalactiae MRI Z1 218, version 2.01: 4 reactions and 9 genes.

1. CDP-3,6-dideoxy-D-glucose 2-epimerase
   CDP-3,6-dideoxy-D-glucose <-> CDP-3,6-dideoxy-D-mannose  (cytosol)
   Genes: SAG0166_RS0105025 or WP_000717641.1

2. Glucose-1-Phosphate Thymidylyltransferase, EC 2.7.7.24
   dTTP + D-Glucose 1-phosphate + H+ -> dTDP-glucose(2-) + Diphosphate  (cytosol)
   Genes: rfbA or SAG0166_RS0106775
   MetaNetX MNXR69063

3. DTDPglucose 4, 6-Dehydratase, EC 4.2.1.46
   dTDP-glucose(2-) -> dTDP-4-dehydro-6-deoxy-alpha-D-glucose(2-) + H2O  (cytosol)
   Genes: SAG0166_RS0106785 or SAG0166_RS0105645 or WP_000134281.1
   MetaNetX MNXR5009

4. ATP:D-ribose-5-phosphate 1-phosphotransferase
   ATP + alpha-D-Ribose 5-phosphate <-> ADP + H+ + D-Ribose 1,5-bisphosphate  (cytosol)
   Genes: QOR44_RS05390 or SAG0166_RS0109560

Genes: SAG0166_RS0105025, WP_000717641.1, rfbA, SAG0166_RS0106775, QOR44_RS05390, SAG0166_RS0109560, SAG0166_RS0106785, SAG0166_RS0105645, WP_000134281.1

Subsystem: Nucleotide sugar metabolism